# Cardiolipin Biosynthesis CL(18:0/22:5(7Z,10Z,13Z,16Z,19Z)/16:1(9Z)/22:5(7Z,10Z,13Z,16Z,19Z)) (SMP0078533, PW079549)

Organism: Bos taurus
Category: Metabolic

## Summary
Cardiolipin (CL) is an important component of the inner mitochondrial membrane where it constitutes about 20% of the total lipid composition. It is essential for the optimal function of numerous enzymes that are involved in mitochondrial energy metabolism. (Wikipedia) Cardiolipin biosynthesis occurs mainly in the mitochondria, but there also exists an alternative synthesis route for CDP-diacylglycerol that takes place in the endoplasmic reticulum. This second route may supplement this pathway. All membrane-localized enzymes are coloured dark green in the image. First, dihydroxyacetone phosphate (or glycerone phosphate) from glycolysis is used by the cytosolic enzyme glycerol-3-phosphate dehydrogenase [NAD(+)] to synthesize sn-glycerol 3-phosphate. Second, the mitochondrial outer membrane enzyme glycerol-3-phosphate acyltransferase esterifies an acyl-group to the sn-1 position of sn-glycerol 3-phosphate to form 1-acyl-sn-glycerol 3-phosphate (lysophosphatidic acid or LPA). Third, the enzyme 1-acyl-sn-glycerol-3-phosphate acyltransferase converts LPA into phosphatidic acid (PA or 1,2-diacyl-sn-glycerol 3-phosphate) by esterifying an acyl-group to the sn-2 position of the glycerol backbone. PA is then transferred to the inner mitochondrial membrane to continue cardiolipin synthesis. Fourth, magnesium-dependent phosphatidate cytidylyltransferase catalyzes the conversion of PA into CDP-diacylglycerol. Fifth, CDP-diacylglycerol--glycerol-3-phosphate 3-phosphatidyltransferase synthesizes phosphatidylglycerophosphate (PGP). Sixth, phosphatidylglycerophosphatase and protein-tyrosine phosphatase dephosphorylates PGP to form phosphatidylglycerol (PG). Last, cardiolipin synthase catalyzes the synthesis of cardiolipin by transferring a phosphatidyl group from a second CDP-diacylglycerol to PG. It requires a divalent metal cation cofactor.

## Steps
1. NADH + Dihydroxyacetone phosphate + Hydrogen Ion => NAD + Glycerol 3-phosphate; catalysed by Glycerol-3-phosphate dehydrogenase [NAD(+)], cytoplasmic (GPD1)
2. Stearoyl-CoA + Glycerol 3-phosphate => Coenzyme A + LPA(18:0/0:0); catalysed by Dihydroxyacetone phosphate acyltransferase (GNPAT)
3. Clupanodonoyl-CoA + LPA(18:0/0:0) => Coenzyme A + PA(18:0/22:5(7Z,10Z,13Z,16Z,19Z)); catalysed by 1-acyl-sn-glycerol-3-phosphate acyltransferase delta (AGPAT4)
4. Transport: PA(18:0/22:5(7Z,10Z,13Z,16Z,19Z)) [Mitochondrial Outer Membrane] => PA(18:0/22:5(7Z,10Z,13Z,16Z,19Z)) [Mitochondrial Inner Membrane]
5. PA(18:0/22:5(7Z,10Z,13Z,16Z,19Z)) + Cytidine triphosphate => CDP-DG(18:0/22:5(7Z,10Z,13Z,16Z,19Z)) + Pyrophosphate; catalysed by Phosphatidate cytidylyltransferase 2 (CDS2); EC 2.7.7.41
6. CDP-DG(18:0/22:5(7Z,10Z,13Z,16Z,19Z)) + Glycerol 3-phosphate => Cytidine monophosphate + PGP(18:0/22:5(7Z,10Z,13Z,16Z,19Z)); catalysed by CDP-diacylglycerol--glycerol-3-phosphate 3-phosphatidyltransferase, mitochondrial (PGS1); EC 2.7.8.5
7. Water + PGP(18:0/22:5(7Z,10Z,13Z,16Z,19Z)) => PG(18:0/22:5(7Z,10Z,13Z,16Z,19Z)) + Phosphate; catalysed by Protein tyrosine phosphatase, mitochondrial 1 (PTPMT1)
8. PG(18:0/22:5(7Z,10Z,13Z,16Z,19Z)) + CDP-DG(16:1(9Z)/22:5(7Z,10Z,13Z,16Z,19Z)) => Cytidine monophosphate + CL(18:0/22:5(7Z,10Z,13Z,16Z,19Z)/16:1(9Z)/22:5(7Z,10Z,13Z,16Z,19Z)); catalysed by CRLS1 protein (CRLS1)

## Linked pathways
Glycolysis via Dihydroxyacetone phosphate

## Proteins
Glycerol-3-phosphate dehydrogenase [NAD(+)], cytoplasmic (GPD1, Q5EA88); Phosphatidate cytidylyltransferase 2 (CDS2, A0JNC1); Dihydroxyacetone phosphate acyltransferase (GNPAT, A4IF87); CDP-diacylglycerol--glycerol-3-phosphate 3-phosphatidyltransferase, mitochondrial (PGS1, Q2KJ28); CRLS1 protein (CRLS1, A5PJS7); Protein tyrosine phosphatase, mitochondrial 1 (PTPMT1, Q2NKZ7); 1-acyl-sn-glycerol-3-phosphate acyltransferase delta (AGPAT4, Q5E9R2)

## Metabolites
CDP-DG(16:1(9Z)/22:5(7Z,10Z,13Z,16Z,19Z)); CDP-DG(18:0/22:5(7Z,10Z,13Z,16Z,19Z)); CL(18:0/22:5(7Z,10Z,13Z,16Z,19Z)/16:1(9Z)/22:5(7Z,10Z,13Z,16Z,19Z)); Clupanodonoyl-CoA; Coenzyme A; Cytidine monophosphate; Cytidine triphosphate; Dihydroxyacetone phosphate; Glycerol 3-phosphate; Hydrogen Ion; LPA(18:0/0:0); NAD; NADH; PA(18:0/22:5(7Z,10Z,13Z,16Z,19Z)); PG(18:0/22:5(7Z,10Z,13Z,16Z,19Z)); PGP(18:0/22:5(7Z,10Z,13Z,16Z,19Z)); Phosphate; Pyrophosphate; Stearoyl-CoA; Water